One subsystem of gimme_rna_output (diCenzo-GC/Tn-Core), a genome-scale metabolic model of an organism or community that the file does not name: 5 reactions and 7 genes.
The model file names no subsystems; reactions are grouped by the subsystem or pathway that their identifiers have in BiGG, VMH, KEGG or MetaCyc, so a group may be only a fragment of its pathway.

- 2-Inosose -> H2O + DKDI in the cytosol. 2,4,6/3,5-Pentahydroxycyclohexanone hydro-lyase (EC 4.2.1.44), encoded by smc00433. PROTEIN_ASSOCIATION:iolE;KEGG_RID:R05659;PROTEIN_CLASS:4.2.1.44
- H2O + DKDI -> H+ + 5-Deoxy glucuronic acid in the cytosol. rxn12147 (EC 3.7.1.-, 3.7.1.22), encoded by smc01166. PROTEIN_ASSOCIATION:iolD;KEGG_RID:R08603
- 5-Deoxy glucuronic acid -> DKH in the cytosol. rxn12146 (EC 5.3.1.-), encoded by smc00432. PROTEIN_ASSOCIATION:iolB;KEGG_RID:R08503
- H2O + Inositol 1-phosphate -> H+ + Phosphate + L-Inositol in the cytosol. myo-Inositol 1-phosphate phosphahydrolase (EC 3.1.3.25), encoded by smc03994 or smb20362 or smb20159 or smb20150. PROTEIN_ASSOCIATION:(suhB or smb20362 or smb20159 or smb20150);KEGG_RID:R01185;PROTEIN_CLASS:3.1.3.25
- DKHP -> Glycerone-phosphate + 3-Oxopropanoate in the cytosol. 5-Dehydro-2-deoxy-D-glyconate-6-phosphate (EC 4.1.2.29), encoded by unknown gene. PROTEIN_ASSOCIATION:Unknown;PROTEIN_CLASS:4.1.2.29

Subsystem: Inositol phosphate metabolism